One subsystem of KBase model GCF_002234495.1, a genome-scale metabolic model of Arenibacter algicola: 8 reactions and 14 genes.
The model file names no subsystems; reactions are grouped by the subsystem or pathway that their identifiers have in BiGG, VMH, KEGG or MetaCyc, so a group may be only a fragment of its pathway.

1. UDPglucose 4-epimerase, EC 5.1.3.2
   UDP-glucose <=> UDP-galactose  (cytosol)
   Genes: AREALGSMS7_RS15585 and AREALGSMS7_RS15875 and AREALGSMS7_RS15940 and AREALGSMS7_RS10750

2. UDP-D-galactopyranose furanomutase, EC 5.4.99.9
   UDP-galactose <=> UDP-D-galacto-1,4-furanose  (cytosol)
   Genes: AREALGSMS7_RS14035

3. UTP:alpha-D-galactose-1-phosphate uridylyltransferase, EC 2.7.7.10
   UTP + D-Galactose 1-phosphate <=> PPi + UDP-galactose  (cytosol)
   Genes: AREALGSMS7_RS17585

4. ATP:2-dehydro-3-deoxy-galactonokinase, EC 2.7.1.178, 2.7.1.58
   ATP + 2-Dehydro-3-deoxy-D-galactonate <=> ADP + H+ + 2-Dehydro-3-deoxy-D-galactonate 6-phosphate  (cytosol)
   Genes: AREALGSMS7_RS09855

5. Galactitol-1-phosphate:NAD oxidoreductase, EC 1.1.1.-, 1.1.1.251
   NAD + Galactitol 1-phosphate <=> NADH + H+ + D-Tagatose 6-phosphate  (cytosol)
   Genes: AREALGSMS7_RS22290

6. ATP:D-tagatose-6-phosphate 1-phosphotransferase, EC 2.7.1.11, 2.7.1.144, 2.7.1.56
   ATP + D-Tagatose 6-phosphate <=> ADP + H+ + D-Tagatose 1,6-biphosphate  (cytosol)
   Genes: AREALGSMS7_RS17450 or (AREALGSMS7_RS00880 and AREALGSMS7_RS11435)

7. Raffinose fructohydrolase, EC 3.2.1.26
   H2O + Melitose => D-Fructose + Melibiose  (cytosol)
   Genes: AREALGSMS7_RS15190 and AREALGSMS7_RS03765

8. ATP:D-galactose 1-phosphotransferase, EC 2.7.1.6
   ATP + Galactose <=> ADP + H+ + D-Galactose 1-phosphate  (cytosol)
   Genes: AREALGSMS7_RS17580

Subsystem: Galactose metabolism